L_lactis_NZ9000 (DriesClose/Validation-PaRMMoSaHN): L-homophenylalanine biosynthesis
Organism: an organism or community that the file does not name
3 reactions and 3 genes.

reaction | equation | compartment | EC | gene rule | PMID
rxn00491_c0: L-phenylalanine:pyruvate aminotransferase | Pyruvate + L-Phenylalanine ⇌ L-Alanine + Phenylpyruvate | cytosol | 2.6.1.58 | - | -
rxn16114_c0: L-tyrosine:pyruvate aminotransferase | Pyruvate + L-Tyrosine ⇌ L-Alanine + p-hydroxyphenylpyruvate | cytosol | 2.6.1.58 | - | -
rxn00493_c0: L-Phenylalanine:2-oxoglutarate aminotransferase | 2-Oxoglutarate + L-Phenylalanine ⇌ L-Glutamate + Phenylpyruvate | cytosol | 2.6.1.1, 2.6.1.57, 2.6.1.27 | KDHFCO_00365 or KDHFCO_00920 or KDHFCO_10455 | -

Genes: KDHFCO_00365, KDHFCO_00920, KDHFCO_10455